Phosphate and sulfur in an organism or community that the file does not name
Subsystem of iDT1294Photo (wasd-2025/PNSB), a genome-scale metabolic model of an organism or community that the file does not name. It holds 7 reactions and 1 gene.
The model file names no subsystems; reactions are grouped by the subsystem or pathway that their identifiers have in BiGG, VMH, KEGG or MetaCyc, so a group may be only a fragment of its pathway.

- O2 + Ethanesulfonate + Flavin mononucleotide reduced → FMN C17H19N4O9P + Acetaldehyde + H2O + H+ + Sulfite in the unknown. FMN dependent monooxygenase  ethanesulfonate, encoded by RPE_RS16000.
- O2 + Flavin mononucleotide reduced + Butanesulfonate → FMN C17H19N4O9P + H2O + H+ + Sulfite + Butanal in the unknown. FMN dependent monooxygenase  butanesulfonate, encoded by RPE_RS16000.
- O2 + Flavin mononucleotide reduced + Hexanesulfonate → FMN C17H19N4O9P + H2O + H+ + Sulfite + Hexanal in the unknown. FMN dependent monooxygenase  hexanesulfonate, encoded by RPE_RS16000.
- O2 + Taurine + Flavin mononucleotide reduced → FMN C17H19N4O9P + H2O + H+ + Sulfite + Aminoacetaldehyde in the unknown. FMN dependent monooxygenase  taurine, encoded by RPE_RS16000.
- O2 + Flavin mononucleotide reduced + Sulfoacetate → FMN C17H19N4O9P + H2O + H+ + Glyoxylate + Sulfite in the unknown. FMN dependent monooxygenase  sulfoacetate, encoded by RPE_RS16000.
- O2 + Flavin mononucleotide reduced + Isethionate → FMN C17H19N4O9P + Glycolaldehyde + H2O + H+ + Sulfite in the unknown. FMN dependent monooxygenase  isethionate, encoded by RPE_RS16000.
- O2 + Methanesulfonate + Flavin mononucleotide reduced → FMN C17H19N4O9P + H2O + H+ + Sulfite + Formaldehyde in the unknown. FmnRD dependent monooxygenase  methanesulfonate, encoded by RPE_RS16000.